Tyrosine metabolism in Salmonella enterica subsp enterica serovar Enteritidis str 53 407
Subsystem of AGORA2 Salmonella enterica subsp enterica serovar Enteritidis str 53 407, a genome-scale metabolic model of Salmonella enterica subsp enterica serovar Enteritidis str 53 407, version 2.01. It holds 22 reactions and 34 genes.

- 3,4-Dihydroxymandelaldehyde + H+ + NADH <=> 3,4-Dihydroxyphenylethyleneglycol + NAD+ in the cytosol. 3, 4-Dihydroxyphenylethyleneglycol:NAD+ Oxidoreductase (EC 1.1.1.1), encoded by WP_000645184.1 or SEEE3407_RS35210 or WP_000864924.1 or WP_000152558.1 or SEEE3407_RS29840 or SEEE3407_RS34210.
- 3-Hydroxyphenylacetate + H+ + NADH + O2 => (3,4-dihydroxyphenyl)acetate + H2O + NAD+ in the cytosol. 3-Hydroxyphenylacetate,NADH:oxygen oxidoreductase (3-hydroxylating) (EC 1.14.13.3), encoded by SEEE3407_RS36770.
- (3,4-dihydroxyphenyl)acetate + O2 => 5-Carboxymethyl-2-hydroxymuconate semialdehyde + H+ in the cytosol. 3,4-dihydroxyphenylacetate 2,3-dioxygenase (EC 1.13.11.15), encoded by (SEEE3407_RS36750 or WP_000516978.1) or (WP_000516978.1 or SEEE3407_RS36750).
- 5-Carboxymethyl-2-hydroxymuconate semialdehyde + H2O + NAD+ => 5-Carboxymethyl-2-hydroxymuconate + 2 H+ + NADH in the cytosol. 4 carboxy 2 hydroxymuconate 6 semialdehyde dehydrogenase (EC 1.1.1.312), encoded by SEEE3407_RS36755 or WP_000723529.1.
- 5-Carboxymethyl-2-hydroxymuconate <=> 5-Carboxy-2-oxohept-3-enedioate in the cytosol. 5 carboxymethyl 2 hydroxymuconate delta isomerase (EC 5.3.3.10), encoded by SEEE3407_RS36745.
- 5-Carboxy-2-oxohept-3-enedioate + H+ => 2-Hydroxyhepta-2-4-dienedioate + CO2 in the cytosol. 5 carboxy 2 oxohept 3 enedioate decarboxylation (EC 4.1.1.68), encoded by SEEE3407_RS36760.
- 2-Hydroxyhepta-2-4-dienedioate <=> 2-Oxohept-3-ene-1,7-dioate in the cytosol. 2-hydroxyhepta-2,4-diene-1,7-dioate isomerase (EC 4.1.1.68), encoded by SEEE3407_RS36760 or WP_000679210.1.
- 2-Oxohept-3-ene-1,7-dioate + H2O => 2,4-Dihydroxyhept-2-enedioate in the cytosol. 2-oxo-hept-3-ene-1,7-dioate hydratase (EC 4.2.1.-), encoded by WP_000884796.1 or SEEE3407_RS36740.
- Dopamine + H2O + O2 => 3,4-Dihydroxyphenylacetaldehyde + Hydrogen peroxide + Ammonium in the cytosol. 4- (2-Aminoethyl)-1, 2-Benzenediol:Oxygen Oxidoreductase (Deaminating) (Flavin-Containing) (EC 1.4.3.21, 1.4.3.4, 1.4.9.2, 1.4.99.4), encoded by WP_001094307.1.
- 2,5-dihydroxybenzoate + O2 <=> H+ + Maleylpyruvate in the cytosol. Gentisate:oxygen 1,2-oxidoreductase (decyclizing), encoded by SEEE3407_RS28270 or WP_000273022.1.
- Maleylpyruvate <=> 3-Fumarylpyruvate in the cytosol. 3-Maleylpyruvate cis-trans-isomerase, encoded by WP_000861341.1 or WP_000969434.1.
- L-Arogenate + NAD+ <=> CO2 + NADH + L-tyrosine in the cytosol. Arogenate dehydrogenase (NAD+) (EC 1.3.1.43), encoded by 1116477.3.1788_10_23.peg.
- S-Adenosyl-L-methionine + NADPH + L-tyrosine <=> 5-Deoxyadenosine + H+ + Iminoglycine + L-methionine + NADP+ + p-Cresol in the cytosol. 2-iminoacetate synthase, encoded by 1116477.3.4672.peg.
- 2-Oxoglutarate + L-tyrosine <=> 3-(4-hydroxyphenyl)pyruvate + L-glutamate in the cytosol. Tyrosine Transaminase (EC 2.6.1.1, 2.6.1.5, 2.6.1.57, 2.6.1.9), encoded by 1116477.3.1032_16.peg or 1116477.3.1679_21.peg or 1116477.3.2166_21.peg or 1116477.3.2211_21.peg or 1116477.3.2808_21.peg or 1116477.3.517_21.peg or 1116477.3.802_20.peg.
- 2 3-(4-hydroxyphenyl)pyruvate + O2 => 2 4-hydroxyphenylacetate + 2 CO2 in the cytosol. 4-Hydroxyphenylpyruvate:oxygen oxidoreductase (decarboxylating), encoded by WP_000815309.1.
- 4-hydroxyphenylacetate + H+ + NADH + O2 => (3,4-dihydroxyphenyl)acetate + H2O + NAD+ in the cytosol. 4-hydroxyphenylacetate,nadh[c]:oxygen oxidoreductase (3-hydroxylating) (EC 1.14.13.3), encoded by SEEE3407_RS36770.
- H2O + methylammonium + O2 => formaldehyde + Hydrogen peroxide + Ammonium in the cytosol. Methylamine Oxidase (EC 1.4.3.6), encoded by WP_001094307.1.
- NAD+ + Prephenate => 3-(4-hydroxyphenyl)pyruvate + CO2 + NADH in the cytosol. prephenate dehydrogenase (EC 1.3.1.12), encoded by 1116477.3.1788_10_23.peg.
- NADP+ + Prephenate => 3-(4-hydroxyphenyl)pyruvate + CO2 + NADPH in the cytosol. PrephenateNADP+ oxidoreductase(decarboxylating) (EC 1.3.1.13), encoded by SEEE3407_RS32310.
- ATP + H+ + Protein tyrosine <=> Protein Tyrosine Phosphate + ADP in the cytosol. ATP:[protein]-L-tyrosine O-phosphotransferase (receptor-type), encoded by WP_001145332.1.
- S-Adenosyl-L-methionine + Tyramine => N-methyltyraminium + S-Adenosyl-L-homocysteine + H+ in the cytosol. Catechol O-Methyltransferase (EC 2.1.1.6), encoded by SEEE3407_RS27550.
- H2O + O2 + Tyramine => (4-hydroxyphenyl)acetaldehyde + Hydrogen peroxide + Ammonium in the cytosol. Tyramine:Oxygen Oxidoreductase (Deaminating) (Flavin-Containing) (Cytosol) (EC 1.4.3.21, 1.4.3.4, 1.4.9.2, 1.4.99.4), encoded by WP_001094307.1.

Genes: 1116477.3.4672.peg, WP_000645184.1, SEEE3407_RS35210, WP_000864924.1, WP_000152558.1, SEEE3407_RS29840, SEEE3407_RS34210, WP_000815309.1, SEEE3407_RS36770, WP_001094307.1, SEEE3407_RS36755, WP_000723529.1, SEEE3407_RS36760, SEEE3407_RS36745, SEEE3407_RS36750, WP_000516978.1, SEEE3407_RS28270, WP_000273022.1, WP_000679210.1, 1116477.3.1788_10_23.peg, WP_000861341.1, WP_000969434.1, WP_000884796.1, SEEE3407_RS36740, SEEE3407_RS32310, WP_001145332.1, SEEE3407_RS27550, 1116477.3.1032_16.peg, 1116477.3.1679_21.peg, 1116477.3.2166_21.peg, 1116477.3.2211_21.peg, 1116477.3.2808_21.peg, 1116477.3.517_21.peg, 1116477.3.802_20.peg